One subsystem of AGORA2 Escherichia coli STEC EH250, a genome-scale metabolic model of Escherichia coli STEC EH250, version 2.01: 16 reactions and 9 genes.

reaction | equation | compartment | EC | gene rule | PMID
1-deoxy-D-xylulose 5-phosphate synthase | Glyceraldehyde 3-phosphate + H+ + Pyruvate -> CO2 + 1-deoxy-D-xylulose 5-phosphate | cytosol | 4.1.3.37 | 754087.3.503.peg | -
1-deoxy-D-xylulose reductoisomerase, reversible | 1-deoxy-D-xylulose 5-phosphate + H+ + NADPH <-> 2-C-methyl-D-erythritol 4-phosphate + NADP+ | cytosol | 1.1.1.267 | ECSTECEH250_RS22335 | -
2-C-methyl-D-erythritol 4-phosphate cytidylyltransferase | 2-C-methyl-D-erythritol 4-phosphate + CTP + H+ -> 4-(cytidine 5-diphospho)-2-C-methyl-D-erythritol + Diphosphate | cytosol | 2.7.7.60 | ECSTECEH250_RS08870 | -
4-(cytidine 5-diphospho)-2-C-methyl-D-erythritol kinase | 4-(cytidine 5-diphospho)-2-C-methyl-D-erythritol + ATP -> 2-phospho-4-(cytidine 5-diphospho)-2-C-methyl-D-erythritol + ADP + H+ | cytosol | 2.7.1.148 | ECSTECEH250_RS16580 | -
2-C-methyl-D-erythritol 2,4-cyclodiphosphate synthase | 2-phospho-4-(cytidine 5-diphospho)-2-C-methyl-D-erythritol -> 2-C-methyl-D-erythritol 2,4-cyclodiphosphate + CMP | cytosol | 4.6.1.12 | ECSTECEH250_RS08875 | -
2C-methyl-D-erythritol 2,4 cyclodiphosphate dehydratase | 2-C-methyl-D-erythritol 2,4-cyclodiphosphate + NADH -> 1-hydroxy-2-methyl-2-(E)-butenyl 4-diphosphate + H2O + NAD+ | cytosol | 1.17.7.1 | ECSTECEH250_RS09870 | -
1-hydroxy-2-methyl-2-(E)-butenyl 4-diphosphate reductase (dmpp) | 1-hydroxy-2-methyl-2-(E)-butenyl 4-diphosphate + H+ + NADH -> Dimethylallyl diphosphate + H2O + NAD+ | cytosol | 1.17.1.2 | ECSTECEH250_RS23030 | -
4-hydroxy-3-methylbut-2-enyl diphosphate reductase (NADP), reversible | 1-hydroxy-2-methyl-2-(E)-butenyl 4-diphosphate + H+ + NADPH <-> Dimethylallyl diphosphate + H2O + NADP+ | cytosol | 1.17.1.2 | ECSTECEH250_RS23030 | -
1-hydroxy-2-methyl-2-(E)-butenyl 4-diphosphate reductase (ipdp) | 1-hydroxy-2-methyl-2-(E)-butenyl 4-diphosphate + H+ + NADH -> H2O + Isopentenyl diphosphate + NAD+ | cytosol | 1.17.1.2 | ECSTECEH250_RS23030 | -
geranylgeranyltranstransferase | 2-trans,6-trans,10-trans-geranylgeranyl diphosphate(3-) + Isopentenyl diphosphate -> all-trans-Pentaprenyl diphosphate + Diphosphate | cytosol | 2.5.1.81 | ECSTECEH250_RS06250 | -
trans-pentaprenyltranstransferase | Isopentenyl diphosphate + all-trans-Pentaprenyl diphosphate -> all-trans-Hexaprenyl diphosphate + Diphosphate | cytosol | 2.5.1.90 | ECSTECEH250_RS06250 | -
trans-hexaprenyltranstransferase | all-trans-Hexaprenyl diphosphate + Isopentenyl diphosphate -> all-trans-Heptaprenyl diphosphate + Diphosphate | cytosol | 2.5.1.30 | ECSTECEH250_RS06250 | -
all-trans-Heptaprenyltransferase | all-trans-Heptaprenyl diphosphate + Isopentenyl diphosphate -> all-trans-Octaprenyl diphosphate + Diphosphate | cytosol | 2.5.1.90 | ECSTECEH250_RS06250 | -
prenyl transferase | Farnesyl diphosphate + 4 Isopentenyl diphosphate -> all-trans-Heptaprenyl diphosphate + 4 Diphosphate | cytosol | 2.5.1.30 | - | -
isopentenyl-diphosphateNAD(P)+ oxidoreductase | 1-hydroxy-2-methyl-2-(E)-butenyl 4-diphosphate + H+ + NADPH -> H2O + Isopentenyl diphosphate + NADP+ | cytosol | 1.17.1.2 | ECSTECEH250_RS23030 | -
solanesyl-diphosphate:4-hydroxybenzoate nonaprenyltransferase | 4-hydroxybenzoate + all-trans-Nonaprenyl diphosphate; solanesyl diphosphate <-> Nonaprenyl-4-hydroxybenzoate + Diphosphate | cytosol | - | ECSTECEH250_RS02125 | -

Subsystem: Terpenoid backbone biosynthesis